Histidine metabolism in Dorea longicatena DSM 13814
Subsystem of . (ModelSEED/MicrobiomeNotebooks), a genome-scale metabolic model of Dorea longicatena DSM 13814. It holds 11 reactions and 11 genes.
The model file names no subsystems; reactions are grouped by the subsystem or pathway that their identifiers have in BiGG, VMH, KEGG or MetaCyc, so a group may be only a fragment of its pathway.

reaction | equation | compartment | EC | gene rule | PMID
5-Amino-2-oxopentanoate:2-oxoglutarate aminotransferase | 2-Oxoglutarate + L-histidinol-phosphate ⇌ L-Glutamate + imidazole acetol-phosphate | cytosol | 2.6.1.9 | KJIPPC_09190 | -
1-(5-phospho-D-ribosyl)-ATP:diphosphate phospho-alpha-D-ribosyl-transferase | ATP + PRPP → PPi + H+ + Phosphoribosyl-ATP | cytosol | 2.4.2.17 | KJIPPC_07380 or KJIPPC_07385 or KJIPPC_07380 | -
Phosphoribosyl-ATP pyrophosphohydrolase | H2O + Phosphoribosyl-ATP → PPi + 2 H+ + Phosphoribosyl-AMP | cytosol | 3.6.1.31 | KJIPPC_07365 | -
1-(5-phospho-D-ribosyl)-AMP 1,6-hydrolase | H2O + Phosphoribosyl-AMP ⇌ phosphoribosylformiminoaicar-phosphate | cytosol | 3.5.4.19 | KJIPPC_07365 | -
N-(5'-Phospho-D-ribosylformimino)-5-amino-1- (5''-phospho-D-ribosyl)-4-imidazolecarboxamide ketol-isomerase | H+ + phosphoribosylformiminoaicar-phosphate ⇌ phosphoribulosylformimino-AICAR-phosphate | cytosol | 5.3.1.16 | KJIPPC_04170 | -
Imidazole-glycerol-3-phosphate synthase | L-Glutamine + phosphoribulosylformimino-AICAR-phosphate → L-Glutamate + 2 H+ + D-erythro-imidazol-glycerol-phosphate + AICAR | cytosol | 2.4.2.-, 4.1.3.-, 4.3.2.10 | KJIPPC_09675 and KJIPPC_09675 and KJIPPC_09680 | -
D-erythro-1-(Imidazol-4-yl)glycerol 3-phosphate hydro-lyase | D-erythro-imidazol-glycerol-phosphate → H2O + imidazole acetol-phosphate | cytosol | 4.2.1.19 | KJIPPC_07370 | -
L-Histidinol-phosphate phosphohydrolase | H2O + L-histidinol-phosphate → Phosphate + L-Histidinol | cytosol | 3.1.3.15 | KJIPPC_07765 | -
L-Histidinol:NAD+ oxidoreductase | NAD + L-Histidinol ⇌ NADH + H+ + L-Histidinal | cytosol | 1.1.1.23 | KJIPPC_07375 | -
L-Histidinal:NAD+ oxidoreductase | H2O + NAD + L-Histidinal → NADH + 2 H+ + L-Histidine | cytosol | 1.1.1.23 | KJIPPC_07375 | -
Imidazole acetaldehyde:NAD+ oxidoreductase | H2O + NAD + Imidazole acetaldehyde → NADH + 2 H+ + 4-Imidazoleacetate | cytosol | 1.2.1.3 | KJIPPC_02090 | -

Genes: KJIPPC_09190, KJIPPC_07380, KJIPPC_07385, KJIPPC_07765, KJIPPC_07375, KJIPPC_07365, KJIPPC_04170, KJIPPC_09675, KJIPPC_09680, KJIPPC_02090, KJIPPC_07370